Exopolysaccharide biosynthesis - Staphylococcus epidermidis SEI
KEGG pathway seps00543
Organism: Staphylococcus epidermidis SEI (Prokaryotes > Bacteria > Bacilli > Staphylococcus)
Projected from a reference pathway through KEGG orthologs, so not all of it need apply to this organism.
Class: Metabolism > Glycan biosynthesis and metabolism

[Genes]
- DP17_1826: glycosyl transferase 4 family protein [K02851; EC 2.7.8.33, 2.7.8.35]
- cysE (DP17_1603): serine O-acetyltransferase [K00640; EC 2.3.1.30]
